Pathway: Biosynthesis of nucleotide sugars - Flavobacterium psychrophilum JIP02/86
KEGG pathway fps01250
Organism: Flavobacterium psychrophilum JIP02/86 (Prokaryotes > Bacteria > Bacteroidota > Flavobacterium)
Projected from a reference pathway through KEGG orthologs, so not all of it need apply to this organism.
Class: Pathway map

## CMP-KDO biosynthesis, ribulose-5P => CMP-KDO (module M00063, complete in this genome)
Step 1: D-Ribulose 5-phosphate => D-Arabinose 5-phosphate. D-Arabinose 5-phosphate <=> D-Ribulose 5-phosphate (R01530, EC 5.3.1.13). Catalysed by arabinose-5-phosphate isomerase: kdsD (FP1234).
Step 2: D-Arabinose 5-phosphate => 3-Deoxy-D-manno-octulosonate 8-phosphate. 3-Deoxy-D-manno-octulosonate 8-phosphate + Orthophosphate <=> Phosphoenolpyruvate + D-Arabinose 5-phosphate + H2O (R03254, EC 2.5.1.55). Catalysed by 2-dehydro-3-deoxyphosphooctonate aldolase (KDO 8-P synthase): kdsA (FP0501).
Step 3: 3-Deoxy-D-manno-octulosonate 8-phosphate => 3-Deoxy-D-manno-octulosonate. 3-Deoxy-D-manno-octulosonate 8-phosphate + H2O <=> 3-Deoxy-D-manno-octulosonate + Orthophosphate (R03350, EC 3.1.3.45). Catalysed by 3-deoxy-D-manno-octulosonate 8-phosphate phosphatase (KDO 8-P phosphatase): kdsC (FP1420).
Step 4: 3-Deoxy-D-manno-octulosonate => CMP-3-deoxy-D-manno-octulosonate. CTP + 3-Deoxy-D-manno-octulosonate <=> Diphosphate + CMP-3-deoxy-D-manno-octulosonate (R03351, EC 2.7.7.38). Catalysed by 3-deoxy-manno-octulosonate cytidylyltransferase (CMP-KDO synthetase): kdsB (FP0981).

## dTDP-L-Rha biosynthesis, Glc-1P => dTDP-L-Rha (module M00793, complete in this genome)
Step 1: D-Glucose 1-phosphate => dTDP-glucose. dTTP + D-Glucose 1-phosphate <=> Diphosphate + dTDP-glucose (R02328, EC 2.7.7.24). Catalysed by glucose-1-phosphate thymidylyltransferase: rmlA (FP1293), FP2449.
Step 2: dTDP-glucose => dTDP-4-oxo-6-deoxy-D-glucose. dTDP-glucose <=> dTDP-4-oxo-6-deoxy-D-glucose + H2O (R06513, EC 4.2.1.46). Catalysed by dTDP-glucose 4,6-dehydratase: rmlB (FP1294), FP2477.
Step 3: dTDP-4-oxo-6-deoxy-D-glucose <=> dTDP-4-dehydro-beta-L-rhamnose (R06514, EC 5.1.3.13). Catalysed by dTDP-4-dehydrorhamnose 3,5-epimerase: rmlC (FP2479).
Step 4: dTDP-4-dehydro-beta-L-rhamnose => dTDP-L-rhamnose. dTDP-L-rhamnose + NADP+ <=> dTDP-4-dehydro-beta-L-rhamnose + NADPH + H+ (R02777, EC 1.1.1.133). Catalysed by dTDP-4-dehydrorhamnose reductase: rmlD (FP2478).

## UDP-L-FucNAc biosynthesis, UDP-GlcNAc => UDP-L-FucNAc (module M00923, complete in this genome)
Step 1: UDP-N-acetyl-alpha-D-glucosamine => UDP-2-acetamido-2,6-dideoxy-beta-L-arabino-hexos-4-ulose. UDP-N-acetyl-alpha-D-glucosamine <=> UDP-2-acetamido-2,6-dideoxy-beta-L-arabino-hexos-4-ulose + H2O (R09697, EC 4.2.1.115). Catalysed by UDP-N-acetylglucosamine 4,6-dehydratase: fnlA (FP1288).
Step 2: UDP-2-acetamido-2,6-dideoxy-beta-L-arabino-hexos-4-ulose <=> UDP-2-acetamido-2,6-dideoxy-beta-L-lyxo-4-hexulose (R12553, EC 1.1.1.367). Catalysed by UDP-2-acetamido-2,6-beta-L-arabino-hexul-4-ose reductase: fnlB (FP1286).
Step 3: UDP-2-acetamido-2,6-dideoxy-beta-L-lyxo-4-hexulose => UDP-2-acetamido-2,6-dideoxy-beta-L-talose. UDP-2-acetamido-2,6-dideoxy-beta-L-lyxo-4-hexulose + NADPH + H+ <=> UDP-2-acetamido-2,6-dideoxy-beta-L-talose + NADP+ (R12552, EC 1.1.1.367). Catalysed by UDP-2-acetamido-2,6-beta-L-arabino-hexul-4-ose reductase: fnlB.
Step 4: UDP-2-acetamido-2,6-dideoxy-beta-L-talose <=> UDP-N-acetyl-beta-L-fucosamine (R10676, EC 5.1.3.28). Catalysed by UDP-N-acetyl-L-fucosamine synthase: fnlC (FP1285).

## UDP-GalNAcA biosynthesis, UDP-GlcNAc => UDP-GalNAcA (module M01036, complete in this genome)
Step 1: UDP-N-acetyl-alpha-D-glucosamine => UDP-N-acetyl-2-amino-2-deoxy-D-glucuronate. UDP-N-acetyl-alpha-D-glucosamine + 2 NAD+ + H2O <=> UDP-N-acetyl-2-amino-2-deoxy-D-glucuronate + 2 NADH + 2 H+ (R00421, EC 1.1.1.136). Catalysed by UDP-N-acetyl-D-glucosamine/UDP-N-acetyl-D-galactosamine dehydrogenase: wbpO (FP1296).
Step 2: UDP-N-acetyl-2-amino-2-deoxy-D-glucuronate <=> UDP-N-acetyl-D-galactosaminuronic acid (R08706, EC 5.1.3.45). Catalysed by UDP-N-acetylglucosamine/UDP-N-acetyl-alpha-D-glucosaminouronate 4-epimerase: FP1297.
Step 3: From the substrate of step 1: UDP-N-acetyl-alpha-D-glucosamine <=> UDP-N-acetyl-D-galactosamine (R00418, EC 5.1.3.7). Catalysed by UDP-N-acetylglucosamine/UDP-N-acetyl-alpha-D-glucosaminouronate 4-epimerase: FP1297.
Step 4: UDP-N-acetyl-D-galactosamine => UDP-N-acetyl-D-galactosaminuronic acid. UDP-N-acetyl-D-galactosamine + 2 NAD+ + H2O <=> UDP-N-acetyl-D-galactosaminuronic acid + 2 NADH + 2 H+ (R06894, EC 1.1.1.-). Catalysed by UDP-N-acetyl-D-glucosamine/UDP-N-acetyl-D-galactosamine dehydrogenase: wbpO.

## GDP-Man biosynthesis, Fru-6P => GDP-Man (module M01000, complete in this genome)
Step 1: D-Fructose 6-phosphate <=> D-Mannose 6-phosphate. D-Mannose 6-phosphate <=> D-Fructose 6-phosphate (R00772, EC 5.3.1.8). Catalysed by mannose-6-phosphate isomerase: manA (FP1789).
Step 2: D-Mannose 6-phosphate <=> D-Mannose 1-phosphate (R01818, EC 5.4.2.8). Catalysed by phosphomannomutase: FP0854.
Step 3: D-Mannose 1-phosphate => GDP-mannose. GTP + D-Mannose 1-phosphate <=> Diphosphate + GDP-mannose (R00885, EC 2.7.7.13). Catalysed by mannose-1-phosphate guanylyltransferase: manC (FP1381).

## GDP-6-deoxy-Tal biosynthesis, GDP-Man => GDP-6-deoxy-Tal (module M01019, complete in this genome)
Step 1: GDP-mannose => GDP-4-dehydro-6-deoxy-D-mannose. GDP-mannose <=> GDP-4-dehydro-6-deoxy-D-mannose + H2O (R00888, EC 4.2.1.47). Catalysed by GDPmannose 4,6-dehydratase: gmd (FP1640).
Step 2: GDP-4-dehydro-6-deoxy-D-mannose => GDP-6-deoxy-D-talose. GDP-6-deoxy-D-talose + NAD+ <=> GDP-4-dehydro-6-deoxy-D-mannose + NADH + H+ (R03396, EC 1.1.1.135). Catalysed by GDP-6-deoxy-D-talose 4-dehydrogenase: rmd (FP1641). Alternatively: GDP-6-deoxy-D-talose + NADP+ <=> GDP-4-dehydro-6-deoxy-D-mannose + NADPH + H+ (R03398, EC 1.1.1.135). Catalysed by GDP-6-deoxy-D-talose 4-dehydrogenase: rmd.

## UDP-MurNAc biosynthesis, Fru-6P => UDP-MurNAc (module M00995, partly present)
Step 1: D-Fructose 6-phosphate => D-Glucosamine 6-phosphate. L-Glutamine + D-Fructose 6-phosphate <=> L-Glutamate + D-Glucosamine 6-phosphate (R00768, EC 2.6.1.16). Catalysed by glutamine---fructose-6-phosphate transaminase (isomerizing): glmS (FP0111).
Step 2: D-Glucosamine 6-phosphate => alpha-D-Glucosamine 1-phosphate. Reaction R02060. No gene is listed for this step.
Step 3: alpha-D-Glucosamine 1-phosphate => N-Acetyl-alpha-D-glucosamine 1-phosphate. Reaction R05332. No gene is listed for this step.
Step 4: N-Acetyl-alpha-D-glucosamine 1-phosphate => UDP-N-acetyl-alpha-D-glucosamine. Reaction R00416. No gene is listed for this step.
Step 5: UDP-N-acetyl-alpha-D-glucosamine => UDP-N-acetyl-3-(1-carboxyvinyl)-D-glucosamine. Phosphoenolpyruvate + UDP-N-acetyl-alpha-D-glucosamine <=> UDP-N-acetyl-3-(1-carboxyvinyl)-D-glucosamine + Orthophosphate (R00660, EC 2.5.1.7). Catalysed by UDP-N-acetylglucosamine 1-carboxyvinyltransferase: murA (FP2014).
Step 6: UDP-N-acetyl-3-(1-carboxyvinyl)-D-glucosamine => UDP-N-acetylmuramate. UDP-N-acetylmuramate + NAD+ <=> UDP-N-acetyl-3-(1-carboxyvinyl)-D-glucosamine + NADH + H+ (R03191, EC 1.3.1.98). Catalysed by UDP-N-acetylmuramate dehydrogenase: murB (FP1996). Alternatively: UDP-N-acetylmuramate + NADP+ <=> UDP-N-acetyl-3-(1-carboxyvinyl)-D-glucosamine + NADPH + H+ (R03192, EC 1.3.1.98). Catalysed by UDP-N-acetylmuramate dehydrogenase: murB.

## CMP-Neu5Ac biosynthesis, bacteria, UDP-GlcNAc => CMP-Neu5Ac (module M00922, partly present)
Step 1: UDP-N-acetyl-alpha-D-glucosamine => N-Acetyl-D-mannosamine. UDP-N-acetyl-alpha-D-glucosamine + H2O <=> N-Acetyl-D-mannosamine + UDP (R00414, EC 3.2.1.183). Catalysed by UDP-N-acetylglucosamine 2-epimerase (hydrolysing): neuC (FP1255).
Step 2: N-Acetyl-D-mannosamine => N-Acetylneuraminate. N-Acetylneuraminate + Orthophosphate <=> N-Acetyl-D-mannosamine + Phosphoenolpyruvate + H2O (R01804, EC 2.5.1.56). Catalysed by N-acetylneuraminate synthase: neuB (FP1256).
Step 3: N-Acetylneuraminate <=> CMP-N-acetylneuraminate. Reaction R01117. No gene is listed for this step.

## Further reactions
- N-Acetyl-D-mannosamine 6-phosphate => N-Acetylneuraminate 9-phosphate. N-Acetylneuraminate 9-phosphate + Orthophosphate <=> N-Acetyl-D-mannosamine 6-phosphate + Phosphoenolpyruvate + H2O (R04435, EC 2.5.1.56). Catalysed by N-acetylneuraminate synthase: neuB.
- UDP-2-acetamido-2-deoxy-alpha-D-ribo-hex-3-uluronate => UDP-2-acetamido-3-amino-2,3-dideoxy-alpha-D-glucuronate. UDP-2-acetamido-2-deoxy-alpha-D-ribo-hex-3-uluronate + L-Glutamate <=> UDP-2-acetamido-3-amino-2,3-dideoxy-alpha-D-glucuronate + 2-Oxoglutarate (R10141, EC 2.6.1.98). Catalysed by UDP-2-acetamido-2-deoxy-ribo-hexuluronate aminotransferase: porR (FP0405).
- 1,6-Anhydro-N-acetyl-beta-muramate => N-Acetylmuramic acid 6-phosphate. ATP + 1,6-Anhydro-N-acetyl-beta-muramate + H2O <=> ADP + N-Acetylmuramic acid 6-phosphate (R12755, EC 2.7.1.170). Catalysed by anhydro-N-acetylmuramic acid kinase: FP1927.
- dTDP-4-oxo-6-deoxy-D-glucose => dTDP-4-amino-4,6-dideoxy-D-galactose. dTDP-4-amino-4,6-dideoxy-D-galactose + 2-Oxoglutarate <=> dTDP-4-oxo-6-deoxy-D-glucose + L-Glutamate (R04438, EC 2.6.1.59). Catalysed by dTDP-4-amino-4,6-dideoxygalactose transaminase: FP1266.
- alpha-D-Glucose 6-phosphate => D-Glucose 1-phosphate. D-Glucose 1-phosphate <=> alpha-D-Glucose 6-phosphate (R00959, EC 5.4.2.2). Catalysed by phosphoglucomutase: FP1138.
- UDP-glucose => UDP-glucuronate. UDP-glucose + H2O + 2 NAD+ <=> UDP-glucuronate + 2 NADH + 2 H+ (R00286, EC 1.1.1.22). Catalysed by UDPglucose 6-dehydrogenase: ugd (FP1295).
- UDP-glucose <=> UDP-alpha-D-galactose (R00291, EC 5.1.3.2). Catalysed by UDP-glucose 4-epimerase: galE (FP0406), FP1281.
- alpha-D-Glucose 6-phosphate <=> D-Fructose 6-phosphate (R13199, EC 5.3.1.9). Catalysed by glucose-6-phosphate isomerase: pgi (FP0145).

## Modules complete in this genome
- CMP-KDO biosynthesis, ribulose-5P => CMP-KDO (M00063)
- dTDP-L-Rha biosynthesis, Glc-1P => dTDP-L-Rha (M00793)
- UDP-L-FucNAc biosynthesis, UDP-GlcNAc => UDP-L-FucNAc (M00923)
- UDP-GalNAcA biosynthesis, UDP-GlcNAc => UDP-GalNAcA (M01036)
- GDP-Man biosynthesis, Fru-6P => GDP-Man (M01000)
- GDP-6-deoxy-Tal biosynthesis, GDP-Man => GDP-6-deoxy-Tal (M01019)
